Model Exported from COBRA Toolbox (emilpaulitz/PCM): MetaCyc:D-galactose degradation I (Leloir pathway)
Organism: an organism or community that the file does not name
10 reactions and 2 genes.

reaction | equation | compartment | EC | gene rule | PMID
PGM_h: Phosphoglucomutase | beta-D-glucose 6-phosphate + 0.0395889 prot_G01358 -> Glucose 1-phosphate | chloroplast | 5.4.2.2 | ATCol_0_5G49490 | -
PGM_h_REV: Phosphoglucomutase (reversible) | Glucose 1-phosphate + 0.116714 prot_G01358 -> beta-D-glucose 6-phosphate | chloroplast | 5.4.2.2 | ATCol_0_5G49490 | -
R00955_REV: UDP-glucose:alpha-D-galactose-1-phosphate uridylyltransferase (reversible) | UDP-alpha-D-galactose + 2 H+, proton + Glucose 1-phosphate + 0.448643 prot_standard -> UDP-Glucose + alpha-D-Galactose 1-phosphate | chloroplast | 2.7.7.12 | - | -
R00955: UDP-glucose:alpha-D-galactose-1-phosphate uridylyltransferase | UDP-Glucose + alpha-D-Galactose 1-phosphate + 0.448643 prot_standard -> UDP-alpha-D-galactose + 2 H+, proton + Glucose 1-phosphate | chloroplast | 2.7.7.12 | - | -
UGE_h_REV: UDPG epimerase (reversible) | UDP-alpha-D-galactose + 0.271325 prot_G00509 -> UDP-Glucose | chloroplast | 5.1.3.2 | ATCol_0_2G43510 | -
UGE_h: UDPG epimerase | UDP-Glucose + 0.271325 prot_G00509 -> UDP-alpha-D-galactose | chloroplast | 5.1.3.2 | ATCol_0_2G43510 | -
R01092: ATP:alpha-D-galactose 1-phosphotransferase | Adenosine 5-triphosphate + H+, proton + alpha-D-Galactose + 0.448643 prot_standard -> Adenosine 5-diphosphate + alpha-D-Galactose 1-phosphate | chloroplast | 2.7.1.6 | - | -
R01092_REV: ATP:alpha-D-galactose 1-phosphotransferase (reversible) | Adenosine 5-diphosphate + alpha-D-Galactose 1-phosphate + 0.448643 prot_standard -> Adenosine 5-triphosphate + H+, proton + alpha-D-Galactose | chloroplast | 2.7.1.6 | - | -
R08639: alpha-D-glucose 1,6-phosphomutase | 2 H+, proton + Glucose 1-phosphate + 0.116714 prot_G01358 -> D-Glucose 6-phosphate | chloroplast | 5.4.2.2 | ATCol_0_5G49490 | -
R08639_REV: alpha-D-glucose 1,6-phosphomutase (reversible) | D-Glucose 6-phosphate + 0.0395889 prot_G01358 -> 2 H+, proton + Glucose 1-phosphate | chloroplast | 5.4.2.2 | ATCol_0_5G49490 | -